One subsystem of Path2Models BMID000000140966, a genome-scale metabolic model of Chloroflexus aurantiacus (strain ATCC 29366 / DSM 635 / J-10-fl): 3 reactions and 5 genes.
The model assigns no subsystems; reactions are grouped by the KEGG pathway of their KEGG reaction, so a group may be only a fragment of its pathway. Arrows are two-way because the pipeline did not curate directions.

reaction | equation | compartment | EC | gene rule | PMID
retinol:NAD+ oxidoreductase | H(+) + NADH(2-) + retinal ⇌ all-trans-retinol + NAD(+) | intracellular | 1.1.1.1, 1.1.1.105 | Caur_1113 or Caur_2281 or Caur_2809 or Caur_3177 | -
retinol: NADP+ oxidoreductase | H(+) + retinal + NADPH ⇌ all-trans-retinol + NADP(+) | intracellular | 1.1.1.-, 1.1.1.105, 1.1.1.300 | Caur_1113 or Caur_2281 or Caur_2809 or Caur_3177 | -
retinyl-palmitate palmitohydrolase | H2O + all-trans-retinyl palmitate ⇌ H(+) + palmitate + all-trans-retinol | intracellular | 3.1.1.-, 3.1.1.1, 3.1.1.13, 3.1.1.21, 3.1.1.3, 3.1.1.64 | MetaCyc_GIXU_1787_MONOMER | -

Subsystem: Retinol metabolism